Reactions with no subsystem in an organism or community that the file does not name
Subsystem of model_PCC7942_3HPP_SER_DEL_SOLARIS (yazid-hoblos/SOLARIS), a genome-scale metabolic model of an organism or community that the file does not name. It holds 16 reactions.

- Malonyl CoA + Nicotinamide adenine dinucleotide phosphate - reduced -> Nicotinamide adenine dinucleotide phosphate + Malonate semialdehyde + Coenzyme A in the cytosol. Malonyl-CoA reductase, no gene assigned.
- Malonate semialdehyde + Nicotinamide adenine dinucleotide phosphate - reduced -> Nicotinamide adenine dinucleotide phosphate + 3-Hydroxypropionate in the cytosol. 3-hydroxypropionate dehydrogenase, no gene assigned.
- 3-Hydroxypropionate + Coenzyme A + ATP -> 3-Hydroxypropionyl-CoA + AMP + Diphosphate in the cytosol. Propionyl-CoA synthase (ligase: 3-HP → 3-HP-CoA), no gene assigned.
- 3-Hydroxypropionyl-CoA -> Acryloyl-CoA + H2O in the cytosol. Propionyl-CoA synthase (dehydratase: 3-HP-CoA → Acryloyl-CoA), no gene assigned.
- Acryloyl-CoA + Nicotinamide adenine dinucleotide phosphate - reduced + H+ -> Propionyl-CoA + Nicotinamide adenine dinucleotide phosphate in the cytosol. Propionyl-CoA synthase (reductase: Acryloyl-CoA → Propionyl-CoA), no gene assigned.
- Propionyl-CoA + Glyoxylate -> beta-Methylmalyl-CoA in the cytosol. Malyl-CoA lyase (condensation: Propionyl-CoA + Glyoxylate), no gene assigned.
- beta-Methylmalyl-CoA -> Mesaconyl-C1-CoA + H2O in the cytosol. beta-Methylmalyl-CoA dehydratase, no gene assigned.
- Mesaconyl-C1-CoA <-> Mesaconyl-C4-CoA in the cytosol. Mesaconyl-C1-C4-CoA transferase, no gene assigned.
- Mesaconyl-C4-CoA + H2O -> Citramalyl-CoA in the cytosol. Mesaconyl-C4-CoA hydratase, no gene assigned.
- Citramalyl-CoA -> Pyruvate + Acetyl-CoA in the cytosol. Malyl-CoA lyase (cleavage: Citramalyl-CoA), no gene assigned.
- Propionyl-CoA + Bicarbonate + ATP -> (S)-Methylmalonyl-CoA + ADP + Phosphate in the cytosol. Propionyl-CoA carboxylase (biotin-dependent), no gene assigned.
- (S)-Methylmalonyl-CoA -> (R)-Methylmalonyl-CoA in the cytosol. Methylmalonyl-CoA epimerase, no gene assigned.
- (R)-Methylmalonyl-CoA -> Succinyl-CoA in the cytosol. Methylmalonyl-CoA mutase (SBM), no gene assigned.
- Succinyl-CoA + L-Malate <-> Succinate + Malyl-CoA in the cytosol. Succinyl-CoA:(S)-malate CoA transferase (SmtAB), no gene assigned.
- Malyl-CoA -> Acetyl-CoA + Glyoxylate in the cytosol. Malyl-CoA lyase (cleavage: Malyl-CoA), no gene assigned.
- O-Phospho-4-hydroxy-L-threonine + 2-Oxoglutarate <-> 2-Oxo-3-hydroxy-4-phosphobutanoate + L-Glutamate in the cytosol. Phosphohydroxythreonine aminotransferase, no gene assigned.